Purine metabolism - Chromobacterium sp. Rain0013
KEGG pathway chru00230
Organism: Chromobacterium sp. Rain0013 (Prokaryotes > Bacteria > Betaproteobacteria > Chromobacterium)
Projected from a reference pathway through KEGG orthologs, so not all of it need apply to this organism.
Only part of this genome's gene assignments is listed here.
Class: Metabolism > Nucleotide metabolism

## Purine degradation, xanthine => urea (module M00546, partly present)
1) Xanthine => Urate. Reaction R02103 or R02107.
2) Urate => 5-Hydroxyisourate. Reaction R02106 or R09514.
3) 5-Hydroxyisourate => 5-Hydroxy-2-oxo-4-ureido-2,5-dihydro-1H-imidazole-5-carboxylate. 5-Hydroxyisourate + H2O <=> 5-Hydroxy-2-oxo-4-ureido-2,5-dihydro-1H-imidazole-5-carboxylate (R06601, EC 3.5.2.17). Catalysed by 5-hydroxyisourate hydrolase: uraH (DXT74_01655).
4) 5-Hydroxy-2-oxo-4-ureido-2,5-dihydro-1H-imidazole-5-carboxylate => (S)-Allantoin. 5-Hydroxy-2-oxo-4-ureido-2,5-dihydro-1H-imidazole-5-carboxylate <=> (S)-Allantoin + CO2 (R06604, EC 4.1.1.97). Catalysed by 2-oxo-4-hydroxy-4-carboxy-5-ureidoimidazoline decarboxylase: uraD (DXT74_01640).
5) (S)-Allantoin <=> Allantoate. (S)-Allantoin + H2O <=> Allantoate (R02425, EC 3.5.2.5). Catalysed by allantoinase: puuE (DXT74_01645).
6) Allantoate <=> Urea. Allantoate + H2O <=> (S)-Ureidoglycolate + Urea (R02422, EC 3.5.3.4). Catalysed by allantoicase: alc (DXT74_01630).

## Further reactions
* Inosine <=> Hypoxanthine. Inosine + Orthophosphate <=> Hypoxanthine + alpha-D-Ribose 1-phosphate (R01863, EC 2.4.2.1). Catalysed by purine-nucleoside phosphorylase: deoD (DXT74_21445).
* Guanosine <=> Guanine. Guanosine + Orthophosphate <=> Guanine + alpha-D-Ribose 1-phosphate (R02147, EC 2.4.2.1). Catalysed by purine-nucleoside phosphorylase: deoD.
* Adenine <=> Deoxyadenosine. Deoxyadenosine + Orthophosphate <=> Adenine + 2-Deoxy-D-ribose 1-phosphate (R02557, EC 2.4.2.1). Catalysed by purine-nucleoside phosphorylase: deoD.
* Deoxyinosine <=> Hypoxanthine. Deoxyinosine + Orthophosphate <=> Hypoxanthine + 2-Deoxy-D-ribose 1-phosphate (R02748, EC 2.4.2.1). Catalysed by purine-nucleoside phosphorylase: deoD.
* Adenosine <=> Adenine. Adenosine + Orthophosphate <=> Adenine + alpha-D-Ribose 1-phosphate (R01561, EC 2.4.2.1). Catalysed by purine-nucleoside phosphorylase: deoD.
* Xanthosine <=> Xanthine. Xanthosine + Orthophosphate <=> Xanthine + alpha-D-Ribose 1-phosphate (R02297, EC 2.4.2.1). Catalysed by purine-nucleoside phosphorylase: deoD.
* (S)-Allantoin <=> (R)(-)-Allantoin (R03925, EC 5.1.99.3). Catalysed by allantoin racemase: DXT74_18680.
* Urea => HCO3- + Ammonia. Urea + 2 H2O <=> HCO3- + 2 Ammonia (R13420, EC 3.5.1.5). Catalysed by urease subunit alpha: ureC (DXT74_13520); urease subunit gamma: ureA (DXT74_13510).
* P1,P4-Bis(5'-adenosyl)tetraphosphate => ADP. P1,P4-Bis(5'-adenosyl)tetraphosphate + H2O <=> 2 ADP (R00125, EC 3.6.1.41). Catalysed by bis(5'-nucleosyl)-tetraphosphatase (symmetrical): DXT74_06315.
* dGTP => dGMP. dGTP + H2O <=> dGMP + Diphosphate (R01855, EC 3.6.1.-). Catalysed by XTP/dITP diphosphohydrolase: rdgB (DXT74_07705).
* Deoxyguanosine <=> Guanine. Deoxyguanosine + Orthophosphate <=> Guanine + 2-Deoxy-D-ribose 1-phosphate (R01969, EC 2.4.2.1). Catalysed by purine-nucleoside phosphorylase: deoD.
* Guanosine 3'-diphosphate 5'-triphosphate <=> Guanosine 3',5'-bis(diphosphate). Guanosine 3'-diphosphate 5'-triphosphate + H2O <=> Guanosine 3',5'-bis(diphosphate) + Orthophosphate (R03409, EC 3.6.1.11, 3.6.1.40). Catalysed by exopolyphosphatase / guanosine-5'-triphosphate,3'-diphosphate pyrophosphatase: ppx (DXT74_08575).
* ITP => IMP. ITP + H2O <=> IMP + Diphosphate (R00720, EC 3.6.1.66). Catalysed by XTP/dITP diphosphohydrolase: rdgB.
* XTP => Xanthosine 5'-phosphate. XTP + H2O <=> Xanthosine 5'-phosphate + Diphosphate (R02720, EC 3.6.1.66). Catalysed by XTP/dITP diphosphohydrolase: rdgB.
* dITP => 2'-Deoxyinosine 5'-phosphate. dITP + H2O <=> 2'-Deoxyinosine 5'-phosphate + Diphosphate (R03531, EC 3.6.1.66). Catalysed by XTP/dITP diphosphohydrolase: rdgB.
* 2',3'-Cyclic AMP => 3'-AMP. 2',3'-Cyclic AMP + H2O <=> 3'-AMP (R03537, EC 3.1.4.16). Catalysed by 2',3'-cyclic-nucleotide 2'-phosphodiesterase / 3'-nucleotidase: DXT74_03355.
* 3'-AMP => Adenosine. 3'-AMP + H2O <=> Adenosine + Orthophosphate (R01562, EC 3.1.3.6). Catalysed by 2',3'-cyclic-nucleotide 2'-phosphodiesterase / 3'-nucleotidase: DXT74_03355.
* 2',3'-Cyclic GMP => Guanosine 3'-phosphate. 2',3'-Cyclic GMP + H2O <=> Guanosine 3'-phosphate (R05135, EC 3.1.4.16). Catalysed by 2',3'-cyclic-nucleotide 2'-phosphodiesterase / 3'-nucleotidase: DXT74_03355.
* Guanosine 3'-phosphate => Guanosine. Guanosine 3'-phosphate + H2O <=> Guanosine + Orthophosphate (R02148, EC 3.1.3.6). Catalysed by 2',3'-cyclic-nucleotide 2'-phosphodiesterase / 3'-nucleotidase: DXT74_03355.
